One subsystem of gapseq_com (YunliEricHsieh/IMIC), a genome-scale metabolic model of an organism or community that the file does not name: 3 reactions and 15 genes.
The model file names no subsystems; reactions are grouped by the subsystem or pathway that their identifiers have in BiGG, VMH, KEGG or MetaCyc, so a group may be only a fragment of its pathway.

reaction | equation | compartment | EC | gene rule | PMID
Acetyl-CoA carbon-dioxide ligase | Acetyl-CoA-c0 + carboxybiotin-c0 -> Malonyl-CoA-c0 + BIOT-c0 | c 8 | - | (HLX50_01035 or HLX50_03260 or HLX50_03455 or HLX50_09545 or HLX50_14990 or HLX50_20295 or HLX50_22670) and (HLX50_12590 or HLX50_12605 or HLX50_12615 or HLX50_12620) and (HLX50_12595 or HLX50_12600) | -
biotin-carboxyl-carrier-protein:carbon-dioxide ligase (ADP-forming) | ATP-c0 + H2CO3-c0 + Holo-[carboxylase]-c0 -> H+-c0 + ADP-c0 + Phosphate-c0 + Carboxybiotin-carboxyl-carrier protein-c0 | c 8 | - | HLX50_16000 | -
Acetyl-CoA:carbon-dioxide ligase (ADP-forming) | Acetyl-CoA-c0 + Carboxybiotin-carboxyl-carrier protein-c0 -> Malonyl-CoA-c0 + Holo-[carboxylase]-c0 | c 8 | - | HLX50_04290 | -

Subsystem: biotin-carboxyl carrier protein assembly